Organism: Bos taurus
Category: Metabolite Pathway / Metabolic
Propagated by homology from SMP0017740

Reactions among these elements:
1. Dihydroxyacetone phosphate + NADH => Glycerol 3-phosphate + NAD; catalyst: Glycerol-3-phosphate dehydrogenase [NAD(+)], cytoplasmic (GPD1)
2. LysoPA(16:0/0:0) + Tetracosanoyl-CoA   => Coenzyme A + PA(16:0/24:0); catalyst: 1-Acyl-sn-glycerol-3-phosphate acyltransferase (AGPAT1)
3. PA(16:0/24:0) + Water => DG(16:0/24:0/0:0) + Phosphate; catalyst: Phosphatidate phosphatase
4. DG(16:0/24:0/0:0) + Stearoyl-CoA => TG(16:0/24:0/18:0) + Coenzyme A; catalyst: Diacylglycerol O-acyltransferase

Proteins:
Glycerol-3-phosphate dehydrogenase [NAD(+)], cytoplasmic (GPD1, Q5EA88)

Metabolites:
Coenzyme A; DG(16:0/24:0/0:0); Dihydroxyacetone phosphate; Glycerol 3-phosphate; Hydrogen Ion; LysoPA(16:0/0:0); NAD; NADH; PA(16:0/24:0); Phosphate; Stearoyl-CoA; Tetracosanoyl-CoA  ; TG(16:0/24:0/18:0); Water

Description:
A triglyceride (TG, triacylglycerol, TAG, or triacylglyceride) is an ester derived from glycerol and three fatty acids. Triglycerides are the main constituents of body fat in humans and other animals, as well as vegetable fat. They are also present in the blood to enable the bidirectional transference of adipose fat and blood glucose from the liver, and are a major component of human skin oils. (Wikipedia) De novo biosynthesis of triglycerides is also known as the phosphatidic acid pathway, and it is mainly associated with the liver and adipose tissue. All membrane-localized enzymes are coloured dark green in the image. First, dihydroxyacetone phosphate (or glycerone phosphate) from glycolysis is used by the cytosolic enzyme glycerol-3-phosphate dehydrogenase [NAD(+)] to synthesize sn-glycerol 3-phosphate. Second, the mitochondrial outer membrane enzyme glycerol-3-phosphate acyltransferase esterifies an acyl-group to the sn-1 position of sn-glycerol 3-phosphate to form 1-acyl-sn-glycerol 3-phosphate (lysophosphatidic acid or LPA). The next three steps are localized to the endoplasmic reticulum membrane. The enzyme 1-acyl-sn-glycerol-3-phosphate acyltransferase converts LPA into phosphatidic acid (1,2-diacyl-sn-glycerol 3-phosphate) by esterifying an acyl-group to the sn-2 position of the glycerol backbone. Next, magnesium-dependent phosphatidate phosphatase catalyzes the conversion of phosphatidic acid into diacylglycerol. Last, the enzyme diacylglycerol O-acyltransferase synthesizes triacylglycerol from diacylglycerol and a fatty acyl-CoA.

References:
PMID 16305752, PMID 16276094, PMID 11860120, PMID 19393038, PMID 11827942, PMID 12077321

Pathway: De Novo Triacylglycerol Biosynthesis TG(16:0/24:0/18:0) (SMP0151867)